One subsystem of reconC (gabrielatof/MCF7-Fn-MetabolicModel), a genome-scale metabolic model of Homo sapiens: 9 reactions and 7 genes.

reaction | equation | compartment | EC | gene rule | PMID
methylenetetrahydrofolate dehydrogenase (NAD) | NAD(1-) + (6R)-5,10-methylenetetrahydrofolate(2-) ⇌ NADH(2-) + (6R)-5,10-methenyltetrahydrofolate | cytoplasm | 1.5.1.5 | MTHFD2L [HGNC:31865] or MTHFD2 [HGNC:7434] | 2786332
Dihydrofolate:NAD+ oxidoreductase Folate biosynthesis EC:1.5.1.3 | NAD(1-) + dihydrofolate(2-) ⇌ NADH(2-) + folic acid | cytoplasm | 1.5.1.3 | DHFR [HGNC:2861] | 15153070, 1631094, 6882460
methylenetetrahydrofolate dehydrogenase (NAD), mitochondrial | NAD(1-) + (6R)-5,10-methylenetetrahydrofolate(2-) ⇌ NADH(2-) + (6R)-5,10-methenyltetrahydrofolate | mitochondrion | 1.5.1.5 | MTHFD2 [HGNC:7434] | 8218174
methenyltetrahydrifikate cyclohydrolase, mitochondrial | water + (6R)-5,10-methenyltetrahydrofolate ⇌ 10-formyltetrahydrofolate(2-) + proton | mitochondrion | 3.5.4.9 | MTHFD1L [HGNC:21055] or MTHFD2 [HGNC:7434] | 12937168
methylenetetrahydrofolate dehydrogenase (NADP), mitochondrial | NADP(3-) + (6R)-5,10-methylenetetrahydrofolate(2-) ⇌ NADPH(4-) + (6R)-5,10-methenyltetrahydrofolate | mitochondrion | 1.5.1.5 | MTHFD1L [HGNC:21055] or MTHFD1 [HGNC:7432] or MTHFD2 [HGNC:7434] | 12937168, 8218174
5,6,7,8-Tetrahydrofolate:NADP+ oxidoreductase One carbon pool by folate / Folate biosynthesis EC:1.5.1.3 | proton + NADPH(4-) + dihydrofolate(2-) → NADP(3-) + (6S)-5,6,7,8-tetrahydrofolate(2-) | mitochondrion | 1.5.1.3 | - | 15153070, 16171773, 1631094, 6882460, 962851
Dihydrofolate:NADP+ oxidoreductase One carbon pool by folate / Folate biosynthesis EC:1.5.1.3 | NADPH(4-) + folic acid → NADP(3-) + dihydrofolate(2-) | mitochondrion | 1.5.1.3 | - | 15153070, 16171773, 1631094, 4396284, 6882460, 962851
dihydrofolate reductase | proton + NADPH(4-) + dihydrofolate(2-) ⇌ NADP(3-) + (6S)-5,6,7,8-tetrahydrofolate(2-) | cytoplasm | 1.5.1.3 | DHFR [HGNC:2861] | 6504041
formyltetrahydrofolate dehydrogenase | 10-formyltetrahydrofolate(2-) + water + NADP(3-) → proton + NADPH(4-) + carbon dioxide + (6S)-5,6,7,8-tetrahydrofolate(2-) | cytoplasm | 1.5.1.6 | ALDH1L2 [HGNC:26777] or ALDH1L1 [HGNC:3978] | 2733692

Subsystem: Folate metabolism